One subsystem of SRR9220534.asm1 (Gibbons-Lab/2021_microbiome_course_data), a genome-scale metabolic model of an organism or community that the file does not name: 105 reactions and 117 genes.
The model file names no subsystems; reactions are grouped by the subsystem or pathway that their identifiers have in BiGG, VMH, KEGG or MetaCyc, so a group may be only a fragment of its pathway.

1. Arsenate reductase, EC 1.20.4.1
   Arsenate + 2 Reduced glutathione + 2 H+ => Arsenite + Oxidized glutathione + H2O  (cytosol)
   Genes: k141_64_229 or (k141_102_37 and k141_25_26)

2. Calcium (Ca+2) transport out via proton antiport (periplasm)
   Calcium [cytosol] + H+ [periplasm] => Calcium [periplasm] + H+ [cytosol]
   Genes: k141_20_53

3. Calcium / sodium antiporter (1:1)
   Calcium [cytosol] + Sodium [periplasm] <=> Calcium [periplasm] + Sodium [cytosol]
   Genes: k141_99_71

4. Coprogen(Fe(III)) reductase
   2 Coprogen + Reduced FMN => 2 Coprogen unloaded (no Fe(III)) + 2 Fe2+ + FMN C17H19N4O9P + 2 H+  (cytosol)

5. Coprogen unloaded secretion
   Coprogen unloaded (no Fe(III)) [cytosol] + H+ [periplasm] => Coprogen unloaded (no Fe(III)) [periplasm] + H+ [cytosol]

6. Coprogen unloaded secretion (extracellular)
   Coprogen unloaded (no Fe(III)) [periplasm] + H+ [periplasm] => Coprogen unloaded (no Fe(III)) [extracellular space] + H+ [cytosol]

7. Iron (Fe+2) transport out via proton antiport (periplasm)
   Fe2+ [cytosol] + H+ [periplasm] => Fe2+ [periplasm] + H+ [cytosol]
   Genes: k141_46_45

8. Iron (II) transport via ABC system (periplasm)
   ATP [cytosol] + Fe2+ [periplasm] + H2O [cytosol] => ADP [cytosol] + Fe2+ [cytosol] + H+ [cytosol] + Phosphate [cytosol]
   Genes: k141_25_130 or (k141_34_11 and k141_34_12 and k141_34_13 and k141_34_14)

9. Iron (II) transport in via proton symport (periplasm)
   Fe2+ [periplasm] + H+ [periplasm] => Fe2+ [cytosol] + H+ [cytosol]
   Genes: k141_64_127

10. Iron (+2) transport in via permease (no H+)
   Fe2+ [periplasm] => Fe2+ [cytosol]
   Genes: k141_108_432

11. Ferroxidase, EC 1.16.3.1
   4 Fe2+ + 4 H+ + O2 => 4 Iron (Fe3+) + 2 H2O  (periplasm)
   Genes: k141_107_45 or k141_75_78

12. Iron (III) transport via ABC system (periplasm to cytoplasm), EC 3.6.3.30
   ATP [cytosol] + Iron (Fe3+) [periplasm] + H2O [cytosol] => ADP [cytosol] + Iron (Fe3+) [cytosol] + H+ [cytosol] + Phosphate [cytosol]
   Genes: k141_37_214 or (k141_33_39 and k141_37_214) or (k141_64_147 and k141_75_130) or (k141_64_147 and k141_75_206)

13. Cuprous Oxidase (Cu+1), EC 1.16.3
   4 Cu+ + 4 H+ + O2 => 4 Copper + 2 H2O  (periplasm)
   Genes: k141_75_78

14. Copper transport in via permease (no H+)
   Copper [periplasm] => Copper [cytosol]
   Genes: k141_108_432

15. Copper (Cu+2) ABC transporter (periplasm), EC 3.6.3.4
   ATP [cytosol] + Copper [cytosol] + H2O [cytosol] => ADP [cytosol] + Copper [periplasm] + H+ [cytosol] + Phosphate [cytosol]
   Genes: k141_105_12 or k141_25_67

16. Cyanide sulfurtransferase (periplasmic), EC 2.8.1.1
   Hydrogen cyanide + Thiosulfate => H+ + Sulfite + Thiocyanate  (periplasm)
   Genes: k141_20_146 or k141_37_213

17. 23dhbsz3  Fe III import
   2-3-dihydroxybenzoylserine trimer-Fe-III [extracellular space] + H+ [periplasm] => 2-3-dihydroxybenzoylserine trimer-Fe-III [periplasm] + H+ [cytosol]
   Genes: (k141_108_395 and k141_108_396 and k141_20_87 and k141_41_67) or (k141_108_395 and k141_108_396 and k141_20_87 and k141_68_97)

18. 23dhbsz3 Fe III transport via ABC system periplasm
   ATP [cytosol] + 2-3-dihydroxybenzoylserine trimer-Fe-III [periplasm] + H2O [cytosol] => ADP [cytosol] + 2-3-dihydroxybenzoylserine trimer-Fe-III [cytosol] + H+ [cytosol] + Phosphate [cytosol]
   Genes: k141_41_58 and k141_41_60 and k141_41_61 and k141_41_62

19. Fe(III)-(2,3-dihydroxybenzoylserine)3 reductase via NADPH
   2 2-3-dihydroxybenzoylserine trimer-Fe-III + Nicotinamide adenine dinucleotide phosphate - reduced => 2 2-3-dihydroxybenzoylserine trimer + 2 Fe2+ + 3 H+ + Nicotinamide adenine dinucleotide phosphate  (cytosol)
   Genes: k141_108_456

20. 23DHBS polymer hydrolase
   2-3-dihydroxybenzoylserine trimer + H2O => 2-3-dihydroxybenzoylserine dimer + 2,3-dihydroxybenzoylserine + H+  (cytosol)
   Genes: k141_41_66

21. 23DHBS polymer hydrolase
   2-3-dihydroxybenzoylserine dimer + H2O => 2 2,3-dihydroxybenzoylserine + H+  (cytosol)
   Genes: k141_41_66

22. Fe3dhbzs3 Fe III reduction and offloading
   Flavin adenine dinucleotide reduced + 2 2-3-dihydroxybenzoylserine trimer-Fe-III => 2 2-3-dihydroxybenzoylserine trimer + Flavin adenine dinucleotide oxidized + 2 Fe2+ + 4 H+  (cytosol)
   Genes: k141_41_66

23. Fe3dhbzs3 Fe III reduction and offloading
   2 2-3-dihydroxybenzoylserine trimer-Fe-III + Reduced FMN => 2 2-3-dihydroxybenzoylserine trimer + 2 Fe2+ + FMN C17H19N4O9P + 4 H+  (cytosol)
   Genes: k141_41_66

24. Fe3dhbzs3 Fe III reduction and offloading
   2 2-3-dihydroxybenzoylserine trimer-Fe-III + Reduced riboflavin => 2 2-3-dihydroxybenzoylserine trimer + 2 Fe2+ + 4 H+ + Riboflavin C17H20N4O6  (cytosol)
   Genes: k141_41_66

25. FMNH2-dependent monooxygenase, EC 1.14.14.5
   Reduced FMN + Isethionic acid + O2 => FMN C17H19N4O9P + Glycolaldehyde + H2O + H+ + Sulfite  (cytosol)
   Genes: k141_18_73

26. FMNH2-dependent monooxygenase (methanesulfonate), EC 1.14.14.34, 1.14.14.5
   Reduced FMN + Methanesulfonate + O2 => Formaldehyde + FMN C17H19N4O9P + H2O + H+ + Sulfite  (cytosol)
   Genes: k141_18_73

27. FMNH2-dependent monooxygenase (ethanesulfonate)
   Ethanesulfonate + Reduced FMN + O2 => Acetaldehyde + FMN C17H19N4O9P + H2O + H+ + Sulfite  (cytosol)
   Genes: k141_18_73

28. FMNH2-dependent monooxygenase (butanesulfonate), EC 1.14.14.5
   Butanesulfonate + Reduced FMN + O2 => Butanal + FMN C17H19N4O9P + H2O + H+ + Sulfite  (cytosol)
   Genes: k141_18_73

29. FMNH2-dependent monooxygenase (sulfoacetate)
   Reduced FMN + O2 + Sulfoacetate => FMN C17H19N4O9P + Glyoxylate + H2O + H+ + Sulfite  (cytosol)
   Genes: k141_18_73

30. Ferric-dicitrate reductase via nadph
   2 Fe(III)dicitrate + Nicotinamide adenine dinucleotide phosphate - reduced => 4 Citrate + 2 Fe2+ + H+ + Nicotinamide adenine dinucleotide phosphate  (cytosol)
   Genes: k141_108_456

31. Iron transport from ferric-dicitrate via ABC system (periplasm)
   ATP [cytosol] + Fe(III)dicitrate [periplasm] + H2O [cytosol] => ADP [cytosol] + 2 Citrate [cytosol] + Iron (Fe3+) [cytosol] + H+ [cytosol] + Phosphate [cytosol]
   Genes: k141_75_50 or (k141_20_29 and k141_20_30 and k141_25_18) or (k141_75_48 and k141_75_49 and k141_75_50) or (k141_93_4 and k141_93_5 and k141_93_6 and k141_93_7)

32. Ferric 2,3-dihydroxybenzoylserine transport via ABC system (periplasm)
   ATP [cytosol] + Ferric 2,3-dihydroxybenzoylserine [periplasm] + H2O [cytosol] => ADP [cytosol] + Ferric 2,3-dihydroxybenzoylserine [cytosol] + H+ [cytosol] + Phosphate [cytosol]
   Genes: k141_41_58 and k141_41_60 and k141_41_61 and k141_41_62

33. Release of Fe(III) from ferric 2,3-dihydroxybenzoylserine
   Ferric 2,3-dihydroxybenzoylserine => 2,3-dihydroxybenzoylserine + Iron (Fe3+)  (cytosol)

34. Ferric-dicitrate transport via ABC system (periplasm)
   ATP [cytosol] + Fe(III)hydroxamate [periplasm] + H2O [cytosol] => ADP [cytosol] + Fe(III)hydroxamate [cytosol] + H+ [cytosol] + Phosphate [cytosol]
   Genes: k141_75_48 and k141_75_49 and k141_75_50

35. Fe(III)hydroxamate reductase
   2 Fe(III)hydroxamate + Reduced FMN => 2 Fe2+ + 2 Fe(III)hydoxamate, unloaded + FMN C17H19N4O9P + 2 H+  (cytosol)

36. Fe(III)hydroxamate unloaded secretion
   Fe(III)hydoxamate, unloaded [cytosol] + H+ [periplasm] => Fe(III)hydoxamate, unloaded [periplasm] + H+ [cytosol]

37. Fe(III)hydroxamate unloaded secretion (extracellular)
   Fe(III)hydoxamate, unloaded [periplasm] + H+ [periplasm] => Fe(III)hydoxamate, unloaded [extracellular space] + H+ [cytosol]

38. Fe-enterobactin transport via ABC system (periplasm), EC 3.6.3.34
   ATP [cytosol] + Fe-enterobactin [periplasm] + H2O [cytosol] => ADP [cytosol] + Fe-enterobactin [cytosol] + H+ [cytosol] + Phosphate [cytosol]
   Genes: k141_41_58 and k141_41_60 and k141_41_61 and k141_41_62

39. Enterochelin Esterase (Fe containing)
   Fe-enterobactin + 3 H2O => 3 2,3-dihydroxybenzoylserine + Iron (Fe3+) + 2 H+  (cytosol)
   Genes: k141_41_66

40. Enterochelin Esterase (Fe containing)
   Fe-enterobactin + H2O + H+ => 2-3-dihydroxybenzoylserine trimer-Fe-III  (cytosol)
   Genes: k141_41_66

41. Fe-enterobactin reduction (Fe(III)-unloading)
   Flavin adenine dinucleotide reduced + 2 Fe-enterobactin => 2 Enterochelin + Flavin adenine dinucleotide oxidized + 2 Fe2+ + 2 H+  (cytosol)
   Genes: k141_41_66

42. Enterochelin Esterase, EC 3.1.1
   Enterochelin + 3 H2O => 3 2,3-dihydroxybenzoylserine + 2 H+  (cytosol)
   Genes: k141_41_66

43. Enterobactin hydrolase
   Enterochelin + H2O => 2-3-dihydroxybenzoylserine trimer  (cytosol)
   Genes: k141_41_66

44. Fe-enterobactin reduction (Fe(III)-unloading)
   2 Fe-enterobactin + Reduced FMN => 2 Enterochelin + 2 Fe2+ + FMN C17H19N4O9P + 2 H+  (cytosol)
   Genes: k141_41_66

45. Fe-enterobactin reduction (Fe(III)-unloading)
   2 Fe-enterobactin + Reduced riboflavin => 2 Enterochelin + 2 Fe2+ + 2 H+ + Riboflavin C17H20N4O6  (cytosol)
   Genes: k141_41_66

46. Fe-enterobactin reduction via nadph
   2 Fe-enterobactin + Nicotinamide adenine dinucleotide phosphate - reduced => 2 Enterochelin + 2 Fe2+ + H+ + Nicotinamide adenine dinucleotide phosphate  (cytosol)
   Genes: k141_108_456

47. Enterochelin transport (secretion periplasm)
   Enterochelin [periplasm] + H+ [periplasm] => Enterochelin [extracellular space] + H+ [cytosol]
   Genes: k141_108_425

48. Ferroxamine transport via ABC system (periplasm)
   ATP [cytosol] + Generic ferrioxamine-Fe-III [periplasm] + H2O [cytosol] => ADP [cytosol] + Generic ferrioxamine-Fe-III [cytosol] + H+ [cytosol] + Phosphate [cytosol]
   Genes: k141_75_50 or (k141_20_29 and k141_20_30 and k141_25_18) or (k141_75_48 and k141_75_49 and k141_75_50)

49. Ferroxamine reductase
   Flavin adenine dinucleotide reduced + 2 Generic ferrioxamine-Fe-III => Flavin adenine dinucleotide oxidized + 2 Fe2+ + 2 Ferroxamine minus Fe(3) + 2 H+  (cytosol)
   Genes: k141_48_11 or k141_52_7

50. Ferroxamine (minus Fe3) secretion (to periplasm)
   Ferroxamine minus Fe(3) [cytosol] + H+ [periplasm] => Ferroxamine minus Fe(3) [periplasm] + H+ [cytosol]

51. Ferroxamine (minus Fe3) secretion (to extracellular)
   Ferroxamine minus Fe(3) [periplasm] + H+ [periplasm] => Ferroxamine minus Fe(3) [extracellular space] + H+ [cytosol]

52. Ferroxamine reductase
   2 Generic ferrioxamine-Fe-III + Reduced FMN => 2 Fe2+ + 2 Ferroxamine minus Fe(3) + FMN C17H19N4O9P + 2 H+  (cytosol)
   Genes: k141_48_11 or k141_52_7

53. Ferroxamine reductase
   2 Generic ferrioxamine-Fe-III + Reduced riboflavin => 2 Fe2+ + 2 Ferroxamine minus Fe(3) + 2 H+ + Riboflavin C17H20N4O6  (cytosol)
   Genes: k141_48_11 or k141_52_7

54. Mercury (Hg+2) ABC transporter (periplasm)
   ATP [cytosol] + H2O [cytosol] + Mercury charged 2 [cytosol] => ADP [cytosol] + H+ [cytosol] + Mercury charged 2 [periplasm] + Phosphate [cytosol]
   Genes: k141_25_67

55. Mercury (Hg+2) transport out via proton antiport (periplasm)
   H+ [periplasm] + Mercury charged 2 [cytosol] => H+ [cytosol] + Mercury charged 2 [periplasm]
   Genes: k141_46_45

56. Magnesium (+2) transport in via diffusion
   Magnesium [periplasm] => Magnesium [cytosol]
   Genes: k141_20_168 or k141_52_33

57. Magnesium (Mg+2) ABC transporter (ubtake, periplasm), EC 3.6.3.2
   ATP [cytosol] + H2O [cytosol] + Magnesium [periplasm] => ADP [cytosol] + H+ [cytosol] + Magnesium [cytosol] + Phosphate [cytosol]
   Genes: k141_25_12 or k141_48_138

58. Molybdate transport via ABC system (periplasm), EC 3.6.3.29
   ATP [cytosol] + H2O [cytosol] + Molybdate [periplasm] => ADP [cytosol] + H+ [cytosol] + Molybdate [cytosol] + Phosphate [cytosol]
   Genes: k141_19_15 or (k141_19_15 and k141_19_16) or (k141_19_14 and k141_19_15 and k141_19_16) or (k141_64_147 and k141_64_148 and k141_64_149) or (k141_46_48 and k141_64_147 and k141_64_148 and k141_64_149) or (k141_64_147 and k141_64_148 and k141_64_149 and k141_64_150)

59. Nitrious oxide transport (diffusion)
   Nitrous oxide [periplasm] <=> Nitrous oxide [cytosol]
   Genes: none (spontaneous)

60. Sodium proton antiporter (H:NA is 1.5) (periplasm)
   3 H+ [periplasm] + 2 Sodium [cytosol] => 3 H+ [cytosol] + 2 Sodium [periplasm]
   Genes: k141_20_14

61. Sodium proton antiporter (H:NA is 2) (periplasm)
   2 H+ [periplasm] + Sodium [cytosol] => 2 H+ [cytosol] + Sodium [periplasm]
   Genes: k141_75_180

62. Sodium transport out via proton antiport (cytoplasm to periplasm)
   H+ [periplasm] + Sodium [cytosol] => H+ [cytosol] + Sodium [periplasm]
   Genes: k141_105_17 or k141_20_21 or k141_20_53 or k141_25_183 or k141_30_45

63. Ammonia reversible transport (periplasm)
   Ammonium [periplasm] <=> Ammonium [cytosol]
   Genes: k141_105_43 (can also be spontaneous)

64. NO transport (diffusion)
   Nitric oxide [periplasm] <=> Nitric oxide [cytosol]
   Genes: none (spontaneous)

65. O2 transport via diffusion (periplasm)
   O2 [periplasm] <=> O2 [cytosol]
   Genes: none (spontaneous)

66. Phosphate reversible transport via symport (periplasm)
   H+ [periplasm] + Phosphate [periplasm] => H+ [cytosol] + Phosphate [cytosol]
   Genes: k141_108_379 or k141_25_39

67. Phosphate export via facillated diffusion (periplasm)
   Phosphate [cytosol] => Phosphate [periplasm]
   Genes: k141_100_191

68. Phosphate transport via ABC system (uptake, periplasm), EC 3.6.3.27
   ATP [cytosol] + H2O [cytosol] + Phosphate [periplasm] => ADP [cytosol] + H+ [cytosol] + 2 Phosphate [cytosol]
   Genes: (k141_55_34 and k141_55_35 and k141_55_36) or (k141_55_33 and k141_55_34 and k141_55_35 and k141_55_36)

69. Salmochelin S4 Fe III transport via ABC system periplasm
   ATP [cytosol] + H2O [cytosol] + Salmochelin-S4-Fe-III [periplasm] => ADP [cytosol] + H+ [cytosol] + Phosphate [cytosol] + Salmochelin-S4-Fe-III [cytosol]
   Genes: k141_41_58 and k141_41_60 and k141_41_61 and k141_41_62

70. Salmochelin S4 Fe III reduction Fe III unloading
   Flavin adenine dinucleotide reduced + 2 Salmochelin-S4-Fe-III => Flavin adenine dinucleotide oxidized + 2 Fe2+ + 4 H+ + 2 Salmochelin-S4  (cytosol)

71. Salmochelin S4 transport secretion periplasm
   H+ [periplasm] + Salmochelin-S4 [periplasm] => H+ [cytosol] + Salmochelin-S4 [extracellular space]

72. Selenite transport via diffusion, cytosol
   Selenite [extracellular space] <=> Selenite [cytosol]

73. Selenatenate transport via ABC system (periplasm)
   ATP [cytosol] + H2O [cytosol] + Selenate [periplasm] => ADP [cytosol] + H+ [cytosol] + Phosphate [cytosol] + Selenate [cytosol]
   Genes: (k141_105_126 and k141_105_127 and k141_105_128) or (k141_18_72 and k141_18_74 and k141_18_75) or (k141_46_48 and k141_64_147 and k141_64_149) or (k141_46_48 and k141_64_147 and k141_64_148 and k141_64_149) or (k141_64_147 and k141_64_148 and k141_64_149 and k141_64_150)

74. Selenate reductase
   Menaquinol 8 + Selenate => H2O + Menaquinone 8 + Selenite  (cytosol)
   Genes: k141_108_239 or (k141_37_380 and k141_37_381) or (k141_37_380 and k141_37_381 and k141_37_382 and k141_37_383)

75. Selenate transport via proton symport (periplasm)
   2 H+ [periplasm] + Selenate [periplasm] => 2 H+ [cytosol] + Selenate [cytosol]
   Genes: k141_64_147 and k141_64_148 and k141_64_149 and k141_64_150

76. Selenite ABC transporter (periplasm)
   ATP [cytosol] + H2O [cytosol] + Selenite [periplasm] => ADP [cytosol] + H+ [cytosol] + Phosphate [cytosol] + Selenite [cytosol]
   Genes: (k141_46_48 and k141_64_147 and k141_64_148 and k141_64_149) or (k141_64_147 and k141_64_148 and k141_64_149 and k141_64_150)

77. Selenite transport via proton symport (periplasm)
   H+ [periplasm] + Selenite [periplasm] => H+ [cytosol] + Selenite [cytosol]
   Genes: k141_64_147 and k141_64_148 and k141_64_149 and k141_64_150

78. Sulfate transport in via proton symport (periplasm to cytoplasm)
   H+ [periplasm] + Sulfate [periplasm] => H+ [cytosol] + Sulfate [cytosol]
   Genes: k141_20_42 or k141_64_139

79. Sulfate transport via ABC system (periplasm), EC 3.6.3.25
   ATP [cytosol] + H2O [cytosol] + Sulfate [periplasm] => ADP [cytosol] + H+ [cytosol] + Phosphate [cytosol] + Sulfate [cytosol]
   Genes: (k141_19_14 and k141_19_15 and k141_19_16) or (k141_64_147 and k141_64_148 and k141_64_149) or (k141_46_48 and k141_64_147 and k141_64_148 and k141_64_149) or (k141_64_147 and k141_64_148 and k141_64_149 and k141_64_150)

80. Thiosulfate transport via ABC system (periplasm), EC 3.6.3.25
   ATP [cytosol] + H2O [cytosol] + Thiosulfate [periplasm] => ADP [cytosol] + H+ [cytosol] + Phosphate [cytosol] + Thiosulfate [cytosol]
   Genes: (k141_64_147 and k141_64_148 and k141_64_149) or (k141_46_48 and k141_64_147 and k141_64_148 and k141_64_149) or (k141_64_147 and k141_64_148 and k141_64_149 and k141_64_150)

81. Cadmium (Cd+2) ABC transporter (periplasm), EC 3.6.3.3, 3.6.3.46
   ATP [cytosol] + Cadmium [cytosol] + H2O [cytosol] => ADP [cytosol] + Cadmium [periplasm] + H+ [cytosol] + Phosphate [cytosol]
   Genes: k141_25_67

82. Cadmium (+2) transport in via permease (no H+)
   Cadmium [periplasm] => Cadmium [cytosol]
   Genes: k141_108_432

83. Cadmium (Cd+2) transport out via proton antiport (periplasm)
   Cadmium [cytosol] + H+ [periplasm] => Cadmium [periplasm] + H+ [cytosol]
   Genes: k141_19_3 or k141_46_45

84. Chloride transport out via proton antiport (2:1) (periplasm)
   2 Chloride [cytosol] + H+ [periplasm] => 2 Chloride [periplasm] + H+ [cytosol]
   Genes: k141_37_378 or k141_75_46

85. Chloride ion transport in via diffusion (periplasm)
   Chloride [periplasm] => Chloride [cytosol]
   Genes: k141_37_378

86. Cobalt (Co+2) ABC transporter (periplasm)
   ATP [cytosol] + Co2+ [cytosol] + H2O [cytosol] => ADP [cytosol] + Co2+ [periplasm] + H+ [cytosol] + Phosphate [cytosol]
   Genes: k141_25_67 or (k141_108_292 and k141_37_288)

87. Cobalt transport in via permease (no H+)
   Co2+ [periplasm] => Co2+ [cytosol]
   Genes: k141_108_432 or k141_20_168 or k141_52_33

88. Cobalt (Co+2) transport out via proton antiport (periplasm)
   Co2+ [cytosol] + H+ [periplasm] => Co2+ [periplasm] + H+ [cytosol]
   Genes: k141_19_3 or k141_46_45

89. Cobalt II transport via ABC system periplasm I
   ATP [cytosol] + Co2+ [periplasm] + H2O [cytosol] => ADP [cytosol] + Co2+ [cytosol] + H+ [cytosol] + Phosphate [cytosol]
   Genes: k141_108_292 or k141_68_52 or (k141_108_292 and k141_37_288)

90. Potassium ABC transporter (periplasm), EC 3.6.3.10, 3.6.3.12
   ATP [cytosol] + H2O [cytosol] + Potassium [periplasm] => ADP [cytosol] + H+ [cytosol] + Potassium [cytosol] + Phosphate [cytosol]
   Genes: (k141_50_48 and k141_50_49 and k141_50_50) or (k141_50_48 and k141_50_49 and k141_50_50 and k141_50_51)

91. Potassium transport out via proton antiport (periplasm)
   H+ [periplasm] + Potassium [cytosol] => H+ [cytosol] + Potassium [periplasm]
   Genes: k141_105_17 or k141_20_21 or k141_20_53 or k141_25_183 or k141_30_45 or k141_64_27 or k141_75_150

92. Potassium transport in via proton symport (periplasm)
   H+ [periplasm] + Potassium [periplasm] => H+ [cytosol] + Potassium [cytosol]
   Genes: k141_107_11 or k141_20_85 or k141_55_10 or (k141_107_11 and k141_20_129) or (k141_107_11 and k141_52_2) or (k141_107_11 and k141_20_129 and k141_20_200) or (k141_107_11 and k141_20_129 and k141_52_2)

93. Manganese (Mn+2) transport out via proton antiport (periplasm)
   H+ [periplasm] + Manganese [cytosol] => H+ [cytosol] + Manganese [periplasm]
   Genes: k141_19_3 or k141_46_45

94. Manganese transport in via permease (no H+)
   Manganese [periplasm] => Manganese [cytosol]
   Genes: k141_108_432

95. Manganese Mn2 transport via ABC system periplasm, EC 3.6.3.35
   ATP [cytosol] + H2O [cytosol] + Manganese [periplasm] => ADP [cytosol] + H+ [cytosol] + Manganese [cytosol] + Phosphate [cytosol]
   Genes: k141_37_110 or (k141_34_12 and k141_37_109) or (k141_34_11 and k141_34_12 and k141_34_13) or (k141_34_11 and k141_34_12 and k141_34_13 and k141_34_14)

96. Nickle (Ni+2) ABC transporter (periplasm), EC 3.6.3.24
   ATP [cytosol] + H2O [cytosol] + Nickel [cytosol] => ADP [cytosol] + H+ [cytosol] + Nickel [periplasm] + Phosphate [cytosol]
   Genes: k141_25_55 or k141_25_56 or k141_25_67

97. Nickel (+2) transport in via permease (no H+)
   Nickel [periplasm] => Nickel [cytosol]
   Genes: k141_20_168 or k141_52_33

98. Nickle (Ni+2) transport out via proton antiport (periplasm)
   H+ [periplasm] + Nickel [cytosol] => H+ [cytosol] + Nickel [periplasm]
   Genes: k141_19_3 or k141_46_45

99. Nickel transport via ABC system (uptake, periplasm), EC 3.6.3.24
   ATP [cytosol] + H2O [cytosol] + Nickel [periplasm] => ADP [cytosol] + H+ [cytosol] + Nickel [cytosol] + Phosphate [cytosol]
   Genes: k141_25_59 or k141_48_138 or (k141_108_292 and k141_37_288) or (k141_25_55 and k141_25_56 and k141_25_57 and k141_25_58 and k141_25_59)

100. Nitrite transport in via proton symport, reversible (periplasm)
   H+ [periplasm] + Nitrite [periplasm] => H+ [cytosol] + Nitrite [cytosol]
   Genes: k141_20_61 or k141_25_166 or k141_64_96 or k141_88_28

101. Nitrate transport in via nitrite antiport (periplasm)
   Nitrite [cytosol] + Nitrate [periplasm] => Nitrite [periplasm] + Nitrate [cytosol]
   Genes: k141_20_61 or k141_88_28

102. Zinc (Zn+2) ABC transporter, efflux (periplasm), EC 3.6.3.5
   ATP [cytosol] + H2O [cytosol] + Zinc [cytosol] => ADP [cytosol] + H+ [cytosol] + Phosphate [cytosol] + Zinc [periplasm]
   Genes: k141_25_67

103. Zinc transport in via permease (no H+)
   Zinc [periplasm] => Zinc [cytosol]
   Genes: k141_108_432

104. Zinc (Zn+2) transport out via proton antiport (periplasm)
   H+ [periplasm] + Zinc [cytosol] => H+ [cytosol] + Zinc [periplasm]
   Genes: k141_19_3 or k141_46_45

105. Zinc (Zn+2) transport via ABC system (periplasm), EC 3.6.3.5
   ATP [cytosol] + H2O [cytosol] + Zinc [periplasm] => ADP [cytosol] + H+ [cytosol] + Phosphate [cytosol] + Zinc [cytosol]
   Genes: k141_37_110 or (k141_34_12 and k141_37_109) or (k141_37_109 and k141_37_111) or (k141_37_109 and k141_37_110 and k141_37_111)

Genes: k141_64_229, k141_102_37, k141_25_26, k141_20_53, k141_99_71, k141_25_67, k141_19_3, k141_46_45, k141_108_432, k141_37_378, k141_75_46, k141_108_292, k141_37_288, k141_20_168, k141_52_33, k141_75_78, k141_105_12, k141_20_146, k141_37_213, k141_68_52, k141_41_58, k141_41_60, k141_41_61, k141_41_62, k141_108_395, k141_108_396, k141_20_87, k141_41_67, k141_68_97, k141_41_66, k141_18_73, k141_25_130, k141_34_11, k141_34_12, k141_34_13, k141_34_14, k141_64_127, k141_108_456, k141_75_50, k141_20_29, k141_20_30, k141_25_18, k141_75_48, k141_75_49, k141_93_4, k141_93_5, k141_93_6, k141_93_7, k141_37_214, k141_33_39, k141_64_147, k141_75_130, k141_75_206, k141_108_425, k141_48_11, k141_52_7, k141_107_45, k141_50_48, k141_50_49, k141_50_50, k141_50_51, k141_107_11, k141_20_85, k141_55_10, k141_20_129, k141_52_2, k141_20_200, k141_105_17, k141_20_21, k141_25_183, k141_30_45, k141_64_27, k141_75_150, k141_25_12, k141_48_138, k141_37_110, k141_37_109, k141_19_15, k141_19_16, k141_19_14, k141_64_148, k141_64_149, k141_46_48, k141_64_150, k141_20_14, k141_75_180, k141_105_43, k141_25_55, k141_25_56, k141_25_59, k141_25_57, k141_25_58, k141_20_61, k141_25_166, k141_64_96, k141_88_28, k141_108_379, k141_25_39, k141_100_191, k141_55_34, k141_55_35, k141_55_36, k141_55_33, k141_108_239, k141_37_380, k141_37_381, k141_37_382, k141_37_383, k141_105_126, k141_105_127, k141_105_128, k141_18_72, k141_18_74, k141_18_75, k141_20_42, k141_64_139, k141_37_111

Subsystem: Inorganic Ion Transport and Metabolism